Transport in an organism or community that the file does not name (part 2 of 2)
Subsystem of Model Exported from COBRA Toolbox (pwendering/COMMIT), a genome-scale metabolic model of an organism or community that the file does not name. It holds 266 reactions and 210 genes.
The model file names no subsystems; reactions are grouped by the subsystem or pathway that their identifiers have in BiGG, VMH, KEGG or MetaCyc, so a group may be only a fragment of its pathway.

119. MNXR96820_e
   Co2+ [cytosol] + H+ [extracellular space] -> H+ [cytosol] + Co2+ [extracellular space]
   Genes: Soil535|Soil535.peg.3944

120. MNXR96821_e
   Co2+ [cytosol] <-> Co2+ [extracellular space]
   Genes: Soil535|Soil535.peg.2073

121. MNXR99507_e
   Fe2+ [cytosol] + H+ [extracellular space] + Potassium [extracellular space] -> H+ [cytosol] + Potassium [cytosol] + Fe2+ [extracellular space]
   Genes: Soil535|Soil535.peg.1883 or Soil535|Soil535.peg.675 or (Soil535|Soil535.peg.1883 and Soil535|Soil535.peg.675)

122. MNXR99504_e
   H2O [cytosol] + ATP [cytosol] + Fe2+ [extracellular space] -> H+ [cytosol] + Fe2+ [cytosol] + ADP [cytosol] + Phosphate [cytosol]
   Genes: Soil535|Soil535.peg.1504 or Soil535|Soil535.peg.3176

123. MNXR99502_e
   H2O [cytosol] + GTP [cytosol] + Fe2+ [extracellular space] -> H+ [cytosol] + Fe2+ [cytosol] + GDP [cytosol] + Phosphate [cytosol]
   Genes: Soil535|Soil535.peg.1504

124. MNXR99501_e
   H+ [extracellular space] + Fe2+ [extracellular space] -> H+ [cytosol] + Fe2+ [cytosol]
   Genes: Soil535|Soil535.peg.1998

125. MNXR100657_e
   H2O [cytosol] + ATP [cytosol] + Potassium [extracellular space] -> ADP [cytosol] + Phosphate [cytosol] + Potassium [cytosol] + H+ [extracellular space]
   Genes: Soil535|Soil535.peg.3760

126. MNXR100950_e
   Potassium [extracellular space] -> Potassium [cytosol]
   Genes: Soil535|Soil535.peg.941

127. MNXR100951_e
   H+ [extracellular space] + Potassium [extracellular space] -> H+ [cytosol] + Potassium [cytosol]
   Genes: Soil535|Soil535.peg.368 and Soil535|Soil535.peg.729

128. MNXR138655_e
   Nickel [cytosol] + H+ [extracellular space] + Potassium [extracellular space] -> H+ [cytosol] + Potassium [cytosol] + Nickel [extracellular space]
   Genes: Soil535|Soil535.peg.1883 or Soil535|Soil535.peg.675 or (Soil535|Soil535.peg.1883 and Soil535|Soil535.peg.675)

129. MNXR134803_e
   H2O [cytosol] + ATP [cytosol] + Nickel [extracellular space] -> H+ [cytosol] + Nickel [cytosol] + ADP [cytosol] + Phosphate [cytosol]
   Genes: Soil535|Soil535.peg.1457 or Soil535|Soil535.peg.3852 or Soil535|Soil535.peg.629

130. MNXR135901_e
   Nickel [cytosol] + H+ [extracellular space] -> H+ [cytosol] + Nickel [extracellular space]
   Genes: Soil535|Soil535.peg.3944

131. MNXR105279_e
   Zinc [cytosol] + H+ [extracellular space] + Potassium [extracellular space] -> H+ [cytosol] + Potassium [cytosol] + Zinc [extracellular space]
   Genes: Soil535|Soil535.peg.4070

132. MNXR105281_e
   H2O [cytosol] + ATP [cytosol] + Zinc [extracellular space] -> H+ [cytosol] + Zinc [cytosol] + ADP [cytosol] + Phosphate [cytosol]
   Genes: Soil535|Soil535.peg.111 or Soil535|Soil535.peg.1457 or Soil535|Soil535.peg.3431 or Soil535|Soil535.peg.60

133. MNXR105277_e
   Zinc [cytosol] + H2O [cytosol] + ATP [cytosol] -> H+ [cytosol] + ADP [cytosol] + Phosphate [cytosol] + Zinc [extracellular space]
   Genes: Soil535|Soil535.peg.2809

134. MNXR105278_e
   Zinc [cytosol] + H+ [extracellular space] -> H+ [cytosol] + Zinc [extracellular space]
   Genes: Soil535|Soil535.peg.3944

135. MNXR100657_c
   H2O [cytosol] + ATP [cytosol] + Potassium [extracellular space] -> H+ [cytosol] + ADP [cytosol] + Phosphate [cytosol] + Potassium [cytosol]
   Genes: Soil535|Soil535.peg.3761 or Soil535|Soil535.peg.3762 or Soil535|Soil535.peg.3760

136. MNXR102872_c
   H+ [cytosol] + Phosphate [cytosol] -> H+ [extracellular space] + Phosphate [extracellular space]
   Genes: Soil535|Soil535.peg.1067

137. MNXR134811_c
   H2O [cytosol] + ATP [cytosol] + BIOT [extracellular space] -> H+ [cytosol] + Biotin [cytosol] + ADP [cytosol] + Phosphate [cytosol]
   Genes: Soil535|Soil535.peg.4239

138. export_MNXM1020
   Dethiobiotin [cytosol] -> MNXM1020 [extracellular space]

139. export_MNXM10881
   carbon monoxide [cytosol] -> MNXM10881 [extracellular space]

140. export_MNXM11
   Diphosphate [cytosol] -> PPi [extracellular space]

141. export_MNXM1214
   3-mercaptopyruvate [cytosol] -> MNXM1214 [extracellular space]

142. export_MNXM132
   Dimethylallyl diphosphate [cytosol] -> MNXM132 [extracellular space]

143. export_MNXM13
   CO2 [cytosol] -> CO2 [extracellular space]

144. export_MNXM146119
   Ammonium hydroxide [cytosol] -> MNXM146119 [extracellular space]

145. export_MNXM157
   Methanol [cytosol] -> Methanol [extracellular space]

146. export_MNXM15
   Ammonium [cytosol] -> Ammonium [extracellular space]

147. export_MNXM172
   Succinic semialdehyde [cytosol] -> MNXM172 [extracellular space]

148. export_MNXM179
   L-Lactate [cytosol] -> L-Lactate [extracellular space]

149. export_MNXM195
   H2 [cytosol] -> MNXM195 [extracellular space]

150. export_MNXM1
   H+ [cytosol] -> H+ [extracellular space]

151. export_MNXM244
   Malonate semialdehyde [cytosol] -> MNXM244 [extracellular space]

152. export_MNXM249
   Protoheme [cytosol] -> Protoheme [extracellular space]

153. export_MNXM254
   hydrogen cyanide [cytosol] -> MNXM254 [extracellular space]

154. export_MNXM255
   methylamine [cytosol] -> MNXM255 [extracellular space]

155. export_MNXM280
   Acetyl phosphate [cytosol] -> MNXM280 [extracellular space]

156. export_MNXM291
   Oxalate [cytosol] -> MNXM291 [extracellular space]

157. export_MNXM303
   Ethanol [cytosol] -> MNXM303 [extracellular space]

158. export_MNXM310
   Methylglyoxal [cytosol] -> MNXM310 [extracellular space]

159. export_MNXM311
   Pyridoxal [cytosol] -> MNXM311 [extracellular space]

160. export_MNXM322
   thiamine [cytosol] -> MNXM322 [extracellular space]

161. export_MNXM3329
   oxamate [cytosol] -> MNXM3329 [extracellular space]

162. export_MNXM34
   Farnesyl diphosphate [cytosol] -> MNXM34 [extracellular space]

163. export_MNXM356
   Propionate [cytosol] -> MNXM356 [extracellular space]

164. export_MNXM379
   O-Phospho-L-serine [cytosol] -> MNXM379 [extracellular space]

165. export_MNXM39
   Formate [cytosol] -> MNXM39 [extracellular space]

166. export_MNXM422
   4-Aminobutanal [cytosol] -> MNXM422 [extracellular space]

167. export_MNXM458
   butanoate [cytosol] -> MNXM458 [extracellular space]

168. export_MNXM46
   Oxaloacetate [cytosol] -> MNXM46 [extracellular space]

169. export_MNXM477
   malonate [cytosol] -> MNXM477 [extracellular space]

170. export_MNXM493
   3 Aminopropanal [cytosol] -> MNXM493 [extracellular space]

171. export_MNXM652
   Methanethiol CH4S [cytosol] -> MNXM652 [extracellular space]

172. export_MNXM762
   thiocyanate [cytosol] -> MNXM762 [extracellular space]

173. export_MNXM770
   2 5 Dioxopentanoate [cytosol] -> MNXM770 [extracellular space]

174. export_MNXM813
   cis Aconitate [cytosol] -> MNXM813 [extracellular space]

175. export_MNXM9
   Phosphate [cytosol] -> Phosphate [extracellular space]

176. MNXR95190_e
   L Arabinitol C5H12O5 [extracellular space] <-> L Arabinitol C5H12O5 [cytosol]

177. export_MNXM801
   L Arabinitol C5H12O5 [cytosol] -> L Arabinitol C5H12O5 [extracellular space]

178. MNXR95212_e
   Acetaldehyde [extracellular space] <-> Acetaldehyde [cytosol]
   Genes: none (spontaneous)

179. export_MNXM75
   Acetaldehyde [cytosol] -> Acetaldehyde [extracellular space]

180. MNXR95429_e
   H+ [extracellular space] + Acetate [extracellular space] <-> H+ [cytosol] + Acetate [cytosol]
   Genes: Soil535|Soil535.peg.3549

181. MNXR95430_e
   Acetate [extracellular space] + Sodium [extracellular space] <-> Acetate [cytosol] + Sodium [cytosol]
   Genes: Soil535|Soil535.peg.3549

182. export_MNXM26
   Acetate [cytosol] -> Acetate [extracellular space]

183. MNXR95424_e
   H2O [cytosol] + ATP [cytosol] + R Acetoin C4H8O2 [extracellular space] -> H+ [cytosol] + R Acetoin C4H8O2 [cytosol] + ADP [cytosol] + Phosphate [cytosol]
   Genes: Soil535|Soil535.peg.1971 and Soil535|Soil535.peg.2187 and Soil535|Soil535.peg.3171

184. MNXR95425_e
   H2O [cytosol] + ATP [cytosol] + R Acetoin C4H8O2 [cytosol] -> H+ [cytosol] + ADP [cytosol] + Phosphate [cytosol] + R Acetoin C4H8O2 [extracellular space]
   Genes: Soil535|Soil535.peg.1971 and Soil535|Soil535.peg.2187 and Soil535|Soil535.peg.3171

185. MNXR95703_e
   H2O [cytosol] + ATP [cytosol] + L-Alanine [extracellular space] -> H+ [cytosol] + L-Alanine [cytosol] + ADP [cytosol] + Phosphate [cytosol]
   Genes: (Soil535|Soil535.peg.1319 and Soil535|Soil535.peg.1320 and Soil535|Soil535.peg.2041) or (Soil535|Soil535.peg.1320 and Soil535|Soil535.peg.2041 and Soil535|Soil535.peg.4540)

186. export_MNXM32
   L-Alanine [cytosol] -> L-Alanine [extracellular space]

187. MNXR126447_e
   H2O [cytosol] + ATP [cytosol] + L-Arabinose [extracellular space] -> H+ [cytosol] + L-Arabinose [cytosol] + ADP [cytosol] + Phosphate [cytosol]
   Genes: Soil535|Soil535.peg.2292 or Soil535|Soil535.peg.613 or (Soil535|Soil535.peg.2374 and Soil535|Soil535.peg.4553 and Soil535|Soil535.peg.4554)

188. MNXR126356_e
   H+ [extracellular space] + L-Arabinose [extracellular space] <-> H+ [cytosol] + L-Arabinose [cytosol]
   Genes: Soil535|Soil535.peg.3527

189. MNXR126355_e
   L-Arabinose [cytosol] + H+ [extracellular space] -> H+ [cytosol] + L-Arabinose [extracellular space]
   Genes: Soil535|Soil535.peg.466

190. MNXR95952_e
   H2O [cytosol] + ATP [cytosol] + L-Arginine [extracellular space] -> H+ [cytosol] + ADP [cytosol] + L-Arginine [cytosol] + Phosphate [cytosol]
   Genes: Soil535|Soil535.peg.1202 or Soil535|Soil535.peg.1546 or Soil535|Soil535.peg.2623

191. MNXR95954_e
   L-Arginine [cytosol] + H+ [extracellular space] -> H+ [cytosol] + L-Arginine [extracellular space]
   Genes: Soil535|Soil535.peg.2111

192. MNXR95953_e
   H+ [extracellular space] + L-Arginine [extracellular space] -> H+ [cytosol] + L-Arginine [cytosol]
   Genes: Soil535|Soil535.peg.2848

193. MNXR95951_e
   L-Arginine [extracellular space] <-> L-Arginine [cytosol]
   Genes: Soil535|Soil535.peg.663

194. MNXR96434_e
   H2O [cytosol] + ATP [cytosol] + Calcium [extracellular space] -> H+ [cytosol] + Calcium [cytosol] + ADP [cytosol] + Phosphate [cytosol]
   Genes: Soil535|Soil535.peg.1877

195. MNXR96435_e
   Calcium [cytosol] + H2O [cytosol] + ATP [cytosol] -> H+ [cytosol] + ADP [cytosol] + Phosphate [cytosol] + Calcium [extracellular space]
   Genes: Soil535|Soil535.peg.1877

196. MNXR96912_e
   H2O [cytosol] + ATP [cytosol] + Chromate [extracellular space] -> H+ [cytosol] + Chromate [cytosol] + ADP [cytosol] + Phosphate [cytosol]
   Genes: Soil535|Soil535.peg.4210

197. MNXR96913_e
   Chromate [cytosol] + H+ [extracellular space] -> H+ [cytosol] + Chromate [extracellular space]

198. MNXR96952_e
   H2O [cytosol] + ATP [cytosol] + Cu2+ [extracellular space] -> H+ [cytosol] + Cu2+ [cytosol] + ADP [cytosol] + Phosphate [cytosol]
   Genes: Soil535|Soil535.peg.59

199. MNXR96950_e
   H2O [cytosol] + ATP [cytosol] + Cu2+ [cytosol] -> H+ [cytosol] + ADP [cytosol] + Phosphate [cytosol] + Cu2+ [extracellular space]
   Genes: Soil535|Soil535.peg.1878 or Soil535|Soil535.peg.2386 or Soil535|Soil535.peg.59 or Soil535|Soil535.peg.61

200. MNXR96950_e
   H2O [extracellular space] + ATP [extracellular space] + Cu2+ [extracellular space] -> Cu2+ [cytosol] + H+ [extracellular space] + ADP [extracellular space] + Phosphate [extracellular space]
   Genes: Soil535|Soil535.peg.59

201. MNXR97026_e
   H2O [cytosol] + ATP [cytosol] + L-Cysteine [cytosol] -> H+ [cytosol] + ADP [cytosol] + Phosphate [cytosol] + L-Cysteine [extracellular space]
   Genes: Soil535|Soil535.peg.3199

202. MNXR97025_e
   H2O [cytosol] + ATP [cytosol] + L-Cysteine [extracellular space] -> H+ [cytosol] + L-Cysteine [cytosol] + ADP [cytosol] + Phosphate [cytosol]
   Genes: Soil535|Soil535.peg.1969

203. MNXR97029_e
   L-Cysteine [cytosol] -> L-Cysteine [extracellular space]
   Genes: Soil535|Soil535.peg.3271

204. MNXR95934_e
   H2O [cytosol] + ATP [cytosol] + D Arabinose C5H10O5 [extracellular space] -> H+ [cytosol] + D Arabinose C5H10O5 [cytosol] + ADP [cytosol] + Phosphate [cytosol]
   Genes: Soil535|Soil535.peg.2574 or Soil535|Soil535.peg.613

205. MNXR97149_e
   D Arabinose C5H10O5 [cytosol] + H+ [extracellular space] -> H+ [cytosol] + D Arabinose C5H10O5 [extracellular space]
   Genes: Soil535|Soil535.peg.466 or Soil535|Soil535.peg.500

206. MNXR99713_e
   H+ [extracellular space] + Fumarate [extracellular space] <-> H+ [cytosol] + Fumarate [cytosol]
   Genes: Soil535|Soil535.peg.3933

207. export_MNXM93
   Fumarate [cytosol] -> Fumarate [extracellular space]

208. MNXR100023_e
   H2O [cytosol] + ATP [cytosol] + D-Galactose [extracellular space] -> H+ [cytosol] + D-Galactose [cytosol] + ADP [cytosol] + Phosphate [cytosol]
   Genes: Soil535|Soil535.peg.2177 or (Soil535|Soil535.peg.3841 and Soil535|Soil535.peg.3842)

209. export_MNXM390
   D-Galactose [cytosol] -> D-Galactose [extracellular space]

210. MNXR100234_e
   H+ [extracellular space] + D-Glucuronate [extracellular space] <-> H+ [cytosol] + D-Glucuronate [cytosol]
   Genes: Soil535|Soil535.peg.4261

211. export_MNXM241
   D-Glucuronate [cytosol] -> D-Glucuronate [extracellular space]

212. MNXR100299_e
   H2O [cytosol] + ATP [cytosol] + L-Glutamate [extracellular space] -> H+ [cytosol] + ADP [cytosol] + L-Glutamate [cytosol] + Phosphate [cytosol]
   Genes: Soil535|Soil535.peg.1202

213. export_MNXM89557
   L-Glutamate [cytosol] -> L-Glutamate [extracellular space]

214. MNXR100367_e
   H2O [cytosol] + ATP [cytosol] + Glycine [extracellular space] -> H+ [cytosol] + Glycine [cytosol] + ADP [cytosol] + Phosphate [cytosol]
   Genes: Soil535|Soil535.peg.1202 or (Soil535|Soil535.peg.2760 and Soil535|Soil535.peg.2761 and Soil535|Soil535.peg.2762 and Soil535|Soil535.peg.2763 and Soil535|Soil535.peg.3151)

215. export_MNXM29
   Glycine [cytosol] -> Glycine [extracellular space]

216. MNXR100320_e
   H2O [cytosol] + ATP [cytosol] + Glycerol 3-phosphate [extracellular space] -> H+ [cytosol] + Glycerol 3-phosphate [cytosol] + ADP [cytosol] + Phosphate [cytosol]
   Genes: Soil535|Soil535.peg.3843 or (Soil535|Soil535.peg.104 and Soil535|Soil535.peg.2886) or (Soil535|Soil535.peg.1690 and Soil535|Soil535.peg.2454 and Soil535|Soil535.peg.41) or (Soil535|Soil535.peg.2886 and Soil535|Soil535.peg.3344 and Soil535|Soil535.peg.4189 and Soil535|Soil535.peg.4190)

217. export_MNXM66
   Glycerol 3-phosphate [cytosol] -> Glycerol 3-phosphate [extracellular space]

218. MNXR100447_e
   H2O [cytosol] + ATP [cytosol] + Reduced glutathione [cytosol] -> H+ [cytosol] + ADP [cytosol] + Phosphate [cytosol] + Reduced glutathione [extracellular space]
   Genes: Soil535|Soil535.peg.2440 or Soil535|Soil535.peg.3199

219. MNXR100448_e
   H2O [cytosol] + ATP [cytosol] + Reduced glutathione [extracellular space] -> H+ [cytosol] + Reduced glutathione [cytosol] + ADP [cytosol] + Phosphate [cytosol]
   Genes: (Soil535|Soil535.peg.2698 and Soil535|Soil535.peg.3154 and Soil535|Soil535.peg.4308) or (Soil535|Soil535.peg.3154 and Soil535|Soil535.peg.4308 and Soil535|Soil535.peg.77) or (Soil535|Soil535.peg.2698 and Soil535|Soil535.peg.3154 and Soil535|Soil535.peg.4308 and Soil535|Soil535.peg.4309) or (Soil535|Soil535.peg.2698 and Soil535|Soil535.peg.3154 and Soil535|Soil535.peg.4308 and Soil535|Soil535.peg.77) or (Soil535|Soil535.peg.2698 and Soil535|Soil535.peg.4306 and Soil535|Soil535.peg.4308 and Soil535|Soil535.peg.77) or (Soil535|Soil535.peg.3154 and Soil535|Soil535.peg.4308 and Soil535|Soil535.peg.629 and Soil535|Soil535.peg.77)

220. MNXR100449_e
   Reduced glutathione [extracellular space] -> Reduced glutathione [cytosol]

221. MNXR100494_e
   Hydrogen sulfide [extracellular space] <-> Hydrogen sulfide [cytosol]
   Genes: none (spontaneous)

222. export_MNXM89582
   Hydrogen sulfide [cytosol] -> Hydrogen sulfide [extracellular space]

223. MNXR101024_e
   H2O [cytosol] + ATP [cytosol] + Lactose [extracellular space] -> H+ [cytosol] + Lactose [cytosol] + ADP [cytosol] + Phosphate [cytosol]
   Genes: Soil535|Soil535.peg.703 or (Soil535|Soil535.peg.102 and Soil535|Soil535.peg.1916 and Soil535|Soil535.peg.1917) or (Soil535|Soil535.peg.3361 and Soil535|Soil535.peg.4189 and Soil535|Soil535.peg.4190)

224. MNXR101026_e
   Lactose [cytosol] + H+ [extracellular space] -> H+ [cytosol] + Lactose [extracellular space]
   Genes: Soil535|Soil535.peg.466

225. MNXR101265_e
   H2O [cytosol] + ATP [cytosol] + L-Lysine [extracellular space] -> H+ [cytosol] + ADP [cytosol] + L-Lysine [cytosol] + Phosphate [cytosol]
   Genes: Soil535|Soil535.peg.1546

226. MNXR101267_e
   L-Lysine [cytosol] + H+ [extracellular space] -> H+ [cytosol] + L-Lysine [extracellular space]
   Genes: Soil535|Soil535.peg.2111 or Soil535|Soil535.peg.416

227. MNXR101269_e
   L-Lysine [extracellular space] <-> L-Lysine [cytosol]
   Genes: Soil535|Soil535.peg.663

228. MNXR101362_e
   H2O [cytosol] + ATP [cytosol] + Maltose [extracellular space] -> H+ [cytosol] + Maltose [cytosol] + ADP [cytosol] + Phosphate [cytosol]
   Genes: Soil535|Soil535.peg.1915 or Soil535|Soil535.peg.3841 or Soil535|Soil535.peg.3843 or (Soil535|Soil535.peg.104 and Soil535|Soil535.peg.3828) or (Soil535|Soil535.peg.2458 and Soil535|Soil535.peg.2833) or (Soil535|Soil535.peg.281 and Soil535|Soil535.peg.3842) or (Soil535|Soil535.peg.3841 and Soil535|Soil535.peg.3842)

229. export_MNXM165
   Maltose [cytosol] -> Maltose [extracellular space]

230. MNXR101363_e
   Phosphoenolpyruvate [cytosol] + Maltose [extracellular space] -> Pyruvate [cytosol] + Maltose 6'-phosphate [cytosol]
   Genes: Soil535|Soil535.peg.3122 or (Soil535|Soil535.peg.3121 and Soil535|Soil535.peg.3122)

231. MNXR138586_e
   H2O [cytosol] + ATP [cytosol] + Melibiose [extracellular space] -> H+ [cytosol] + ADP [cytosol] + Melibiose [cytosol] + Phosphate [cytosol]
   Genes: Soil535|Soil535.peg.3841 and Soil535|Soil535.peg.3842

232. MNXR138588_e
   Melibiose [cytosol] + H+ [extracellular space] -> H+ [cytosol] + Melibiose [extracellular space]
   Genes: Soil535|Soil535.peg.466

233. MNXR138587_e
   H+ [extracellular space] + Melibiose [extracellular space] -> H+ [cytosol] + Melibiose [cytosol]
   Genes: Soil535|Soil535.peg.2719

234. MNXR101505_e
   H2O [cytosol] + ATP [cytosol] + Magnesium [extracellular space] -> H+ [cytosol] + Magnesium [cytosol] + ADP [cytosol] + Phosphate [cytosol]
   Genes: Soil535|Soil535.peg.2724

235. MNXR101507_e
   Magnesium [cytosol] <-> Magnesium [extracellular space]
   Genes: Soil535|Soil535.peg.2073

236. MNXR101669_e
   Mn2+ [cytosol] + H+ [extracellular space] -> H+ [cytosol] + Mn2+ [extracellular space]
   Genes: Soil535|Soil535.peg.3944

237. MNXR101680_e
   H2O [cytosol] + ATP [cytosol] + Mn2+ [extracellular space] -> H+ [cytosol] + Mn2+ [cytosol] + ADP [cytosol] + Phosphate [cytosol]
   Genes: Soil535|Soil535.peg.111 or Soil535|Soil535.peg.112 or Soil535|Soil535.peg.1457 or Soil535|Soil535.peg.3431

238. MNXR101681_e
   H+ [extracellular space] + Mn2+ [extracellular space] -> H+ [cytosol] + Mn2+ [cytosol]
   Genes: Soil535|Soil535.peg.1998

239. MNXR103092_e
   H+ [extracellular space] + Propionate (n-C3:0) [extracellular space] -> H+ [cytosol] + Propionate (n-C3:0) [cytosol]
   Genes: Soil535|Soil535.peg.3549

240. export_MNXM162260
   Propionate (n-C3:0) [cytosol] -> Propionate (n-C3:0) [extracellular space]

241. MNXR103093_e
   Propionate (n-C3:0) [extracellular space] + Sodium [extracellular space] -> Propionate (n-C3:0) [cytosol] + Sodium [cytosol]
   Genes: Soil535|Soil535.peg.3549

242. MNXR103210_e
   H2O [cytosol] + ATP [cytosol] + L-Proline [extracellular space] -> H+ [cytosol] + L-Proline [cytosol] + ADP [cytosol] + Phosphate [cytosol]
   Genes: Soil535|Soil535.peg.281 or (Soil535|Soil535.peg.3206 and Soil535|Soil535.peg.3207 and Soil535|Soil535.peg.3208 and Soil535|Soil535.peg.3209)

243. MNXR103211_e
   H+ [extracellular space] + L-Proline [extracellular space] <-> H+ [cytosol] + L-Proline [cytosol]
   Genes: Soil535|Soil535.peg.1812

244. MNXR103197_c
   L-Proline [extracellular space] + Sodium [extracellular space] <-> L-Proline [cytosol] + Sodium [cytosol]
   Genes: Soil535|Soil535.peg.1812

245. MNXR103213_c
   L-Proline [cytosol] <-> L-Proline [extracellular space]
   Genes: Soil535|Soil535.peg.3583

246. MNXR104034_e
   H2O [cytosol] + ATP [cytosol] + D-Ribose [extracellular space] -> H+ [cytosol] + D-Ribose [cytosol] + ADP [cytosol] + Phosphate [cytosol]
   Genes: Soil535|Soil535.peg.2056 or (Soil535|Soil535.peg.1084 and Soil535|Soil535.peg.2056) or (Soil535|Soil535.peg.2458 and Soil535|Soil535.peg.2833) or (Soil535|Soil535.peg.1084 and Soil535|Soil535.peg.2056 and Soil535|Soil535.peg.323) or (Soil535|Soil535.peg.1691 and Soil535|Soil535.peg.2056 and Soil535|Soil535.peg.324) or (Soil535|Soil535.peg.2224 and Soil535|Soil535.peg.2225 and Soil535|Soil535.peg.2226 and Soil535|Soil535.peg.2227)

247. MNXR104035_e
   H2O [cytosol] + D-Ribose [cytosol] + ATP [cytosol] -> H+ [cytosol] + ADP [cytosol] + Phosphate [cytosol] + D-Ribose [extracellular space]
   Genes: Soil535|Soil535.peg.1691 and Soil535|Soil535.peg.2056 and Soil535|Soil535.peg.324

248. export_MNXM242
   D-Ribose [cytosol] -> D-Ribose [extracellular space]

249. MNXR104458_e
   H2O [cytosol] + ATP [cytosol] + Sulfite [extracellular space] -> H+ [cytosol] + Sulfite [cytosol] + ADP [cytosol] + Phosphate [cytosol]
   Genes: Soil535|Soil535.peg.4210

250. export_MNXM105630
   Sulfite [cytosol] -> Sulfite [extracellular space]

251. MNXR104494_e
   H2O [cytosol] + ATP [cytosol] + Spermidine [extracellular space] -> H+ [cytosol] + Spermidine [cytosol] + ADP [cytosol] + Phosphate [cytosol]
   Genes: Soil535|Soil535.peg.1010 or (Soil535|Soil535.peg.1009 and Soil535|Soil535.peg.4210) or (Soil535|Soil535.peg.1010 and Soil535|Soil535.peg.1011 and Soil535|Soil535.peg.1012) or (Soil535|Soil535.peg.4381 and Soil535|Soil535.peg.4382 and Soil535|Soil535.peg.4383 and Soil535|Soil535.peg.4384)

252. MNXR104497_e
   Spermidine [cytosol] + H+ [extracellular space] -> H+ [cytosol] + Spermidine [extracellular space]
   Genes: Soil535|Soil535.peg.4029

253. MNXR104618_e
   H2O [cytosol] + ATP [cytosol] + Succinate [extracellular space] -> H+ [cytosol] + Succinate [cytosol] + ADP [cytosol] + Phosphate [cytosol]
   Genes: Soil535|Soil535.peg.2063

254. MNXR104622_e
   H+ [extracellular space] + Succinate [extracellular space] <-> H+ [cytosol] + Succinate [cytosol]
   Genes: Soil535|Soil535.peg.3933

255. MNXR138840_e
   Succinate [cytosol] + Plastoquinone [extracellular space] -> Fumarate [cytosol] + Plastoquinol [extracellular space]
   Genes: Soil535|Soil535.peg.2238

256. export_MNXM25
   Succinate [cytosol] -> Succinate [extracellular space]

257. MNXR138842_e
   Phosphoenolpyruvate [cytosol] + Sucrose [extracellular space] -> Pyruvate [cytosol] + Sucrose 6-phosphate [cytosol]
   Genes: Soil535|Soil535.peg.3122 or (Soil535|Soil535.peg.3121 and Soil535|Soil535.peg.3122)

258. MNXR104639_e
   H2O [cytosol] + ATP [cytosol] + Sucrose [extracellular space] -> H+ [cytosol] + Sucrose [cytosol] + ADP [cytosol] + Phosphate [cytosol]
   Genes: Soil535|Soil535.peg.2200 and Soil535|Soil535.peg.2201 and Soil535|Soil535.peg.2202 and Soil535|Soil535.peg.2886

259. export_MNXM167
   Sucrose [cytosol] -> Sucrose [extracellular space]

260. MNXR104849_e
   H2O [cytosol] + ATP [cytosol] + L-Threonine [extracellular space] -> H+ [cytosol] + L-Threonine [cytosol] + ADP [cytosol] + Phosphate [cytosol]
   Genes: (Soil535|Soil535.peg.1319 and Soil535|Soil535.peg.1320 and Soil535|Soil535.peg.2041) or (Soil535|Soil535.peg.1320 and Soil535|Soil535.peg.2041 and Soil535|Soil535.peg.4540)

261. MNXR104851_e
   L-Threonine [cytosol] + H+ [extracellular space] -> H+ [cytosol] + L-Threonine [extracellular space]
   Genes: Soil535|Soil535.peg.3952

262. MNXR138881_e
   H2O [cytosol] + ATP [cytosol] + Trehalose [extracellular space] -> H+ [cytosol] + ADP [cytosol] + Phosphate [cytosol] + Trehalose [cytosol]
   Genes: Soil535|Soil535.peg.3841 or (Soil535|Soil535.peg.2458 and Soil535|Soil535.peg.2833)

263. export_MNXM87661
   Trehalose [cytosol] -> Trehalose [extracellular space]

264. MNXR138882_e
   Phosphoenolpyruvate [cytosol] + Trehalose [extracellular space] -> Pyruvate [cytosol] + Alpha,alpha'-Trehalose 6-phosphate [cytosol]
   Genes: Soil535|Soil535.peg.3122 or (Soil535|Soil535.peg.3121 and Soil535|Soil535.peg.3122)

265. MNXR115654_e
   H2O [cytosol] + ATP [cytosol] + D-Xylose [extracellular space] -> H+ [cytosol] + ADP [cytosol] + Phosphate [cytosol] + D-Xylose [cytosol]
   Genes: (Soil535|Soil535.peg.2458 and Soil535|Soil535.peg.2833) or (Soil535|Soil535.peg.4061 and Soil535|Soil535.peg.4064) or (Soil535|Soil535.peg.4061 and Soil535|Soil535.peg.476) or (Soil535|Soil535.peg.1083 and Soil535|Soil535.peg.1084 and Soil535|Soil535.peg.2059) or (Soil535|Soil535.peg.2215 and Soil535|Soil535.peg.2216 and Soil535|Soil535.peg.2217)

266. export_MNXM90941
   D-Xylose [cytosol] -> D-Xylose [extracellular space]